# De Novo Triacylglycerol Biosynthesis TG(i-21:0/16:0/i-17:0) (SMP0040876, PW041780)

Organism: Homo sapiens
Category: Metabolite Pathway / Metabolic

## Reactions and transport
1. NADH + Dihydroxyacetone phosphate + Hydrogen Ion => NAD + Glycerol 3-phosphate; catalyst: Glycerol-3-phosphate dehydrogenase [NAD(+)], cytoplasmic (GPD1)
2. Isoheneicosanoyl-CoA + Glycerol 3-phosphate => Coenzyme A + LPA(i-21:0/0:0); catalyst: Glycerol-3-phosphate acyltransferase 1, mitochondrial (GPAM)
3. Palmityl-CoA + LPA(i-21:0/0:0) => Coenzyme A + PA(i-21:0/16:0); catalyst: 1-acyl-sn-glycerol-3-phosphate acyltransferase alpha (AGPAT1)
4. Water + PA(i-21:0/16:0) => DG(i-21:0/16:0/0:0) + Phosphate; catalyst: Phosphatidate phosphatase LPIN1 (LPIN1)
5. DG(i-21:0/16:0/0:0) + Isoheptadecanoyl-CoA => Coenzyme A + TG(i-21:0/16:0/i-17:0); catalyst: Diacylglycerol O-acyltransferase 1 (DGAT1)

## Linked pathways
Glycolysis via Dihydroxyacetone phosphate

## Proteins
Glycerol-3-phosphate acyltransferase 1, mitochondrial (GPAM, Q9HCL2); Glycerol-3-phosphate dehydrogenase [NAD(+)], cytoplasmic (GPD1, P21695); 1-acyl-sn-glycerol-3-phosphate acyltransferase alpha (AGPAT1, Q99943); Diacylglycerol O-acyltransferase 1 (DGAT1, O75907); Phosphatidate phosphatase LPIN1 (LPIN1, Q14693)

## Metabolites
Coenzyme A; DG(i-21:0/16:0/0:0); Dihydroxyacetone phosphate; Glycerol 3-phosphate; Hydrogen Ion; Isoheneicosanoyl-CoA; Isoheptadecanoyl-CoA; LPA(i-21:0/0:0); NAD; NADH; PA(i-21:0/16:0); Palmityl-CoA; Phosphate; TG(i-21:0/16:0/i-17:0); Water

## Summary
A triglyceride (TG, triacylglycerol, TAG, or triacylglyceride) is an ester derived from glycerol and three fatty acids. Triglycerides are the main constituents of body fat in humans and other animals, as well as vegetable fat. They are also present in the blood to enable the bidirectional transference of adipose fat and blood glucose from the liver, and are a major component of human skin oils. (Wikipedia) De novo biosynthesis of triglycerides is also known as the phosphatidic acid pathway, and it is mainly associated with the liver and adipose tissue. All membrane-localized enzymes are coloured dark green in the image. First, dihydroxyacetone phosphate (or glycerone phosphate) from glycolysis is used by the cytosolic enzyme glycerol-3-phosphate dehydrogenase [NAD(+)] to synthesize sn-glycerol 3-phosphate. Second, the mitochondrial outer membrane enzyme glycerol-3-phosphate acyltransferase esterifies an acyl-group to the sn-1 position of sn-glycerol 3-phosphate to form 1-acyl-sn-glycerol 3-phosphate (lysophosphatidic acid or LPA). The next three steps are localized to the endoplasmic reticulum membrane. The enzyme 1-acyl-sn-glycerol-3-phosphate acyltransferase converts LPA into phosphatidic acid (1,2-diacyl-sn-glycerol 3-phosphate) by esterifying an acyl-group to the sn-2 position of the glycerol backbone. Next, magnesium-dependent phosphatidate phosphatase catalyzes the conversion of phosphatidic acid into diacylglycerol. Last, the enzyme diacylglycerol O-acyltransferase synthesizes triacylglycerol from diacylglycerol and a fatty acyl-CoA.

## References
PMID 18238778, PMID 21873652, PMID 16214399, PMID 8944226, PMID 24549054, PMID 7772607, PMID 14702039, PMID 17974005